Iron uptake and metabolism in an organism or community that the file does not name
Subsystem of SRR9222191.asm1 (Gibbons-Lab/2021_microbiome_course_data), a genome-scale metabolic model of an organism or community that the file does not name. It holds 6 reactions and 6 genes.
The model file names no subsystems; reactions are grouped by the subsystem or pathway that their identifiers have in BiGG, VMH, KEGG or MetaCyc, so a group may be only a fragment of its pathway.

reaction | equation | compartment | EC | gene rule | PMID
FE3DCIT2abcpp: Iron transport from ferric dicitrate via ABC system  periplasm | ATP [cytosol] + Fe(III)dicitrate [periplasm] + H2O [cytosol] => ADP [cytosol] + Fe(III)dicitrate [cytosol] + H+ [cytosol] + Phosphate [cytosol] | several | - | (k79_11_8 and k79_11_9) or (k79_60_38 and k79_60_40) or (k79_60_39 and k79_60_40) | -
FE3DCITCH: Ferric dicitrate chelation | 2 Citrate + Iron (Fe3+) <=> Fe(III)dicitrate | cytosol | - | none (spontaneous) | -
FE3PYOVD2tonex: Ferrypioverdine  Pputida specific  Ton dependent transport | Ferrypyoverdine P putida KT2440 specific [extracellular space] + H+ [periplasm] => Ferrypyoverdine P putida KT2440 specific [periplasm] + H+ [cytosol] | several | - | - | -
FE3PYOVDDR2: Ferrypyoverdine  dissociation reduction  Pputida specific | 2 Ferrypyoverdine P putida KT2440 specific + Reduced pyrroloquinoline-quinone <=> 2 Fe2+ + 2 H+ + Pyrroloquinoline-quinone + 2 Pyoverdine P putida specific | periplasm | - | - | -
PYOVD2tex: Pyoverdine export system | ATP [cytosol] + H2O [cytosol] + Pyoverdine P putida specific [periplasm] => ADP [cytosol] + H+ [cytosol] + Phosphate [cytosol] + Pyoverdine P putida specific [extracellular space] | several | - | k79_17_20 | -
FE3PYOVDL2: Ferripyoverdine complex formation  P putida KT2440 specific | Iron (Fe3+) + Pyoverdine P putida specific <=> Ferrypyoverdine P putida KT2440 specific | extracellular space | - | none (spontaneous) | -

Genes: k79_11_8, k79_11_9, k79_60_38, k79_60_40, k79_60_39, k79_17_20